AGORA 1.03 Veillonella sp. 6_1_27: Pentose phosphate pathway
Organism: Veillonella sp. 6_1_27
14 reactions and 13 genes.

1. Deoxyribokinase (DRBK), EC 2.7.1.15
   ATP + 2-deoxy-D-ribose => 2-deoxy-D-ribose 5-phosphate(2-) + ADP + H+  (cytosol)
   Genes: 450749.3.peg.1692 or 450749.3.peg.718

2. 2-Deoxy-D-ribose-5-phosphate acetaldehyde-lyase (DRPAr)
   2-deoxy-D-ribose 5-phosphate(2-) <=> acetaldehyde + Glyceraldehyde 3-phosphate  (cytosol)
   Genes: 450749.3.peg.1406

3. Transaldolase (TALA), EC 2.2.1.2
   Glyceraldehyde 3-phosphate + Sedoheptulose 7-phosphate <=> D-Erythrose 4-phosphate + D-Fructose 6-phosphate  (cytosol)
   Genes: 450749.3.peg.1840

4. Sedoheptulose 1,7-bisphosphate D-glyceraldehyde-3-phosphate-lyase (FBA3), EC 4.1.2, 4.1.2.13
   Sedoheptulose 1,7-bisphosphate <=> Dihydroxyacetone phosphate + D-Erythrose 4-phosphate  (cytosol)
   Genes: 450749.3.peg.527

5. Transketolase (TKT2), EC 2.2.1.1
   D-Erythrose 4-phosphate + D-xylulose 5-phosphate(2-) <=> D-Fructose 6-phosphate + Glyceraldehyde 3-phosphate  (cytosol)
   Genes: 450749.3.peg.192 and 450749.3.peg.193

6. Transketolase (TKT1), EC 2.2.1.1
   alpha-D-Ribose 5-phosphate + D-xylulose 5-phosphate(2-) <=> Glyceraldehyde 3-phosphate + Sedoheptulose 7-phosphate  (cytosol)
   Genes: 450749.3.peg.192 and 450749.3.peg.193

7. ATPSedoheptulose 7-phosphate 1-phosphotransferase (PFK_3), EC 2.7.1, 2.7.1.11
   ATP + Sedoheptulose 7-phosphate => ADP + H+ + Sedoheptulose 1,7-bisphosphate  (cytosol)
   Genes: 450749.3.peg.452

8. 2-Deoxy-D-Ribose 1-Phosphate 1, 5-Phosphomutase Ec:5.4.2.7 (r0570)
   2-Deoxy-D-ribose 1-phosphate <=> 2-deoxy-D-ribose 5-phosphate(2-)  (cytosol)
   Genes: 450749.3.peg.159

9. 6-Phosphogluconolactonase (PGL), EC 3.1.1.31
   6-phospho-D-glucono-1,5-lactone + H2O => 6-Phospho-D-gluconate + H+  (cytosol)
   Genes: 450749.3.peg.1284

10. Phosphopentomutase (PPM), EC 5.4.2, 5.4.2.2, 5.4.2.7
   alpha-D-Ribose 1-phosphate <=> alpha-D-Ribose 5-phosphate  (cytosol)
   Genes: 450749.3.peg.159

11. Phosphoribosylpyrophosphate Synthetase (PRPPS), EC 2.7.6.1
   ATP + alpha-D-Ribose 5-phosphate <=> AMP + H+ + 5-Phospho-alpha-D-ribose 1-diphosphate  (cytosol)
   Genes: 450749.3.peg.8

12. Ribose-5-Phosphate Isomerase (RPI), EC 5.3.1.6
   alpha-D-Ribose 5-phosphate <=> D-ribulose 5-phosphate(2-)  (cytosol)
   Genes: 450749.3.peg.473

13. Ribulose 5-Phosphate 3-Epimerase (RPE), EC 5.1.3.1
   D-ribulose 5-phosphate(2-) <=> D-xylulose 5-phosphate(2-)  (cytosol)
   Genes: 450749.3.peg.242

14. Ribokinase (RBK), EC 2.7.1.15
   ATP + D-ribose => ADP + H+ + alpha-D-Ribose 5-phosphate  (cytosol)
   Genes: 450749.3.peg.1692 or 450749.3.peg.718